Biosynthesis of siderophore group nonribosomal peptides in Synechococcus sp. (strain WH7803)
Subsystem of Path2Models BMID000000140603, a genome-scale metabolic model of Synechococcus sp. (strain WH7803). It holds 1 reaction and 1 gene.
The model assigns no subsystems; reactions are grouped by the KEGG pathway of their KEGG reaction, so a group may be only a fragment of its pathway. Arrows are two-way because the pipeline did not curate directions.

1. chorismate hydroxymutase, EC 5.4.4.2, 5.4.99.6
   chorismate(2-) <-> isochorismate(2-)  (intracellular)
   Genes: SynWH7803_2319